filtered-Reactions.tbl (DriesClose/Validation-PaRMMoSaHN): L-lactaldehyde degradation (anaerobic)
Organism: an organism or community that the file does not name
4 reactions and 3 genes.

1. 1,2-Ethanediol:NAD+ oxidoreductase (rxn01305_c0), EC 1.1.1.77
   NAD + 1,2-Ethanediol <-> H+ + NADH + Glycolaldehyde  (cytosol)
   Genes: HFBJIN_01535 or HFBJIN_10030 or HFBJIN_23140

2. Propane-1,2-diol:NAD+ oxidoreductase (rxn01615_c0), EC 1.1.1.77
   NAD + 1,2-Propanediol <-> H+ + NADH + L-Lactaldehyde  (cytosol)
   Genes: HFBJIN_01535 or HFBJIN_10030 or HFBJIN_23140

3. (S)-Propane-1,2-diol:NAD+ oxidoreductase (rxn15317_c0), EC 1.1.1.77
   NAD + (2S)-propane-1,2-diol <-> H+ + NADH + L-Lactaldehyde  (cytosol)
   Genes: HFBJIN_01535 or HFBJIN_10030 or HFBJIN_23140

4. (R)-Propane-1,2-diol:NAD+ oxidoreductase (rxn02209_c0), EC 1.1.1.77
   NAD + (R)-1,2-Propanediol <-> H+ + NADH + D-Lactaldehyde  (cytosol)
   Genes: HFBJIN_01535 or HFBJIN_10030 or HFBJIN_23140

Genes: HFBJIN_01535, HFBJIN_10030, HFBJIN_23140